Propanoate metabolism in Bacillus mycoides CER074
Subsystem of AGORA2 Bacillus mycoides CER074, a genome-scale metabolic model of Bacillus mycoides CER074, version 2.01. It holds 15 reactions and 38 genes.

1. 2-Hydroxybutyrate:NAD+ Oxidoreductase (2HBO), EC 1.1.1.27
   2-Hydroxybutyrate + Nicotinamide adenine dinucleotide <-> 2-Oxobutanoate + proton + Nicotinamide adenine dinucleotide - reduced  (cytosol)
   Genes: WP_002012312.1 or WP_002129674.1 or IEY_RS03415 or IEY_RS17990

2. 2-Oxobutanoate formate lyase (OBTFL), EC 2.3.1.54
   2-Oxobutanoate + Coenzyme A -> Formate + Propanoyl-CoA  (cytosol)
   Genes: IEY_RS24765

3. 2-Methylcitrate Synthase (MCITS), EC 2.3.3.5
   Water + Oxaloacetate + Propanoyl-CoA -> 2-methylcitrate(3-) + Coenzyme A + proton  (cytosol)
   Genes: IEY_RS16130 or IEY_RS21705

4. 2-methylcitrate dehydratase (MCITD), EC 4.2.1.79
   2-methylcitrate(3-) -> (Z)-but-2-ene-1,2,3-tricarboxylate + Water  (cytosol)
   Genes: IEY_RS16125 or WP_002127277.1

5. 2-Methylisocitrate Dehydratase (MICITDr), EC 4.2.1.99
   (Z)-but-2-ene-1,2,3-tricarboxylate + Water <-> (2S,3R)-3-hydroxybutane-1,2,3-tricarboxylate  (cytosol)
   Genes: IEY_RS10030

6. methylisocitrate lyase (MCITL2), EC 4.1.3.30
   (2S,3R)-3-hydroxybutane-1,2,3-tricarboxylate <-> Pyruvate + Succinate  (cytosol)
   Genes: IEY_RS16120 or WP_002127278.1

7. Malonyl CoA pyruvate carboxytransferase (MALCOAPYRCT)
   Malonyl-CoA + Pyruvate <-> Acetyl-CoA + Oxaloacetate  (cytosol)
   Genes: WP_002128846.1 or IEY_RS08270

8. S 2 Methyl 3 oxopropanoyl CoA pyruvate carboxyltransferase (PYRCT)
   (S)-methylmalonyl-CoA(5-) + Pyruvate <-> Oxaloacetate + Propanoyl-CoA  (cytosol)
   Genes: WP_002128846.1 or IEY_RS08270

9. Phosphate acetyltransferase (PTA2), EC 2.3.1.8
   hydrogenphosphate + Propanoyl-CoA -> Coenzyme A + Propanoyl phosphate  (cytosol)
   Genes: WP_000067219.1 or IEY_RS00955

10. Propionate kinase (PPAKr), EC 2.7.2.1
   ADP + Propanoyl phosphate <-> ATP + Propionate  (cytosol)
   Genes: WP_002129402.1 or IEY_RS04640

11. Acetate Coenzyme A Ligase (ADP-Forming) (ACCOAL), EC 6.2.1.13
   ATP + Coenzyme A + Propionate -> ADP + hydrogenphosphate + Propanoyl-CoA  (cytosol)
   Genes: IEY_RS04510 and unknown gene

12. Acetoacetyl Coenzyme A:Acetate Coa-Transferase (AACOAT), EC 6.2.1.16
   Acetoacetate + ATP + Coenzyme A -> Acetoacetyl-CoA + AMP + Diphosphate  (cytosol)
   Genes: IEY_RS15015 and (IEY_RS21820 or WP_002125836.1 or IEY_RS05185 or WP_002129308.1 or IEY_RS22845 or IEY_RS10930 or IEY_RS09970 or WP_002128516.1 or IEY_RS14735 or WP_002125527.1 or IEY_RS17970)

13. ATP:branched-chain-fatty-acid 1-phosphotransferase (BFAPT)
   ATP + proton + Isobutyrate, 2-Methylpropanoate <-> 2-Methylpropanoyl phosphate + ADP  (cytosol)
   Genes: WP_002088068.1 or WP_002126737.1

14. 2-Hydroxybutane-1,2,4-tricarboxylate hydro-lyase (MCITD2)
   Homocitrate <-> Water + cis-Homoaconitate (iAF692)  (cytosol)
   Genes: WP_002126948.1

15. 3-Oxopropanoate:NADP+ oxidoreductase (decarboxylating, CoA-acetylating) (MMSAD5)
   Coenzyme A + 3-oxopropanoate + Nicotinamide adenine dinucleotide phosphate <-> proton + Malonyl-CoA + Nicotinamide adenine dinucleotide phosphate - reduced  (cytosol)
   Genes: WP_002127352.1 or IEY_RS15715 or WP_002014577.1 or IEY_RS08960

Genes: WP_002012312.1, WP_002129674.1, IEY_RS03415, IEY_RS17990, IEY_RS15015, IEY_RS21820, WP_002125836.1, IEY_RS05185, WP_002129308.1, IEY_RS22845, IEY_RS10930, IEY_RS09970, WP_002128516.1, IEY_RS14735, WP_002125527.1, IEY_RS17970, IEY_RS04510, WP_002088068.1, WP_002126737.1, WP_002128846.1, IEY_RS08270, IEY_RS16125, WP_002127277.1, WP_002126948.1, IEY_RS16120, WP_002127278.1, IEY_RS16130, IEY_RS21705, IEY_RS10030, WP_002127352.1, IEY_RS15715, WP_002014577.1, IEY_RS08960, IEY_RS24765, WP_002129402.1, IEY_RS04640, WP_000067219.1, IEY_RS00955